# Cardiolipin Biosynthesis CL(i-12:0/i-17:0/i-19:0/i-12:0) (SMP0052917, PW053825)

Organism: Homo sapiens
Category: Disease

## Description
Cardiolipin (CL) is an important component of the inner mitochondrial membrane where it constitutes about 20% of the total lipid composition. It is essential for the optimal function of numerous enzymes that are involved in mitochondrial energy metabolism. (Wikipedia) Cardiolipin biosynthesis occurs mainly in the mitochondria, but there also exists an alternative synthesis route for CDP-diacylglycerol that takes place in the endoplasmic reticulum. This second route may supplement this pathway. All membrane-localized enzymes are coloured dark green in the image. First, dihydroxyacetone phosphate (or glycerone phosphate) from glycolysis is used by the cytosolic enzyme glycerol-3-phosphate dehydrogenase [NAD(+)] to synthesize sn-glycerol 3-phosphate. Second, the mitochondrial outer membrane enzyme glycerol-3-phosphate acyltransferase esterifies an acyl-group to the sn-1 position of sn-glycerol 3-phosphate to form 1-acyl-sn-glycerol 3-phosphate (lysophosphatidic acid or LPA). Third, the enzyme 1-acyl-sn-glycerol-3-phosphate acyltransferase converts LPA into phosphatidic acid (PA or 1,2-diacyl-sn-glycerol 3-phosphate) by esterifying an acyl-group to the sn-2 position of the glycerol backbone. PA is then transferred to the inner mitochondrial membrane to continue cardiolipin synthesis. Fourth, magnesium-dependent phosphatidate cytidylyltransferase catalyzes the conversion of PA into CDP-diacylglycerol. Fifth, CDP-diacylglycerol--glycerol-3-phosphate 3-phosphatidyltransferase synthesizes phosphatidylglycerophosphate (PGP). Sixth, phosphatidylglycerophosphatase and protein-tyrosine phosphatase dephosphorylates PGP to form phosphatidylglycerol (PG). Last, cardiolipin synthase catalyzes the synthesis of cardiolipin by transferring a phosphatidyl group from a second CDP-diacylglycerol to PG. It requires a divalent metal cation cofactor. Newly synthesized cardiolipins undergo remodeling, a process carried out by the enzyme tafazzin. A mutated tafazzin gene disrupts this post-synthetic remodeling and causes Barth syndrome (BTHS), an X-linked human disease (PMID: 16973164). BTHS patients seem to lack acyl specificity and consequently, many potential cardiolipin species can exist (PMID: 16226238).

## Reactions
1. NADH + Dihydroxyacetone phosphate + Hydrogen Ion => NAD + Glycerol 3-phosphate; enzyme: Glycerol-3-phosphate dehydrogenase [NAD(+)], cytoplasmic (GPD1)
2. Isododecanoyl-CoA + Glycerol 3-phosphate => Coenzyme A + LPA(i-12:0/0:0); enzyme: Glycerol-3-phosphate acyltransferase 1, mitochondrial (GPAM)
3. LPA(i-12:0/0:0) + Isoheptadecanoyl-CoA => Coenzyme A + PA(i-12:0/i-17:0); enzyme: 1-acyl-sn-glycerol-3-phosphate acyltransferase epsilon (AGPAT5)
4. Cytidine triphosphate + PA(i-12:0/i-17:0) => CDP-DG(i-12:0/i-17:0) + Pyrophosphate; enzyme: Phosphatidate cytidylyltransferase 2 (CDS2); EC 2.7.7.41
5. CDP-DG(i-12:0/i-17:0) + Glycerol 3-phosphate => Cytidine monophosphate + PGP(i-12:0/i-17:0); enzyme: CDP-diacylglycerol--glycerol-3-phosphate 3-phosphatidyltransferase, mitochondrial (PGS1); EC 2.7.8.5
6. PGP(i-12:0/i-17:0) + Water => PG(i-12:0/i-17:0) + Phosphate; enzyme: Phosphatidylglycerophosphatase and protein-tyrosine phosphatase 1 (PTPMT1)
7. PG(i-12:0/i-17:0) + CDP-DG(i-19:0/i-12:0) => Cytidine monophosphate + CL(i-12:0/i-17:0/i-19:0/i-12:0); enzyme: Cardiolipin synthase (CRLS1)

## Linked pathways
Glycolysis via Dihydroxyacetone phosphate

## Proteins
Phosphatidate cytidylyltransferase 2 (CDS2, O95674); Cardiolipin synthase (CRLS1, Q9UJA2); CDP-diacylglycerol--glycerol-3-phosphate 3-phosphatidyltransferase, mitochondrial (PGS1, Q32NB8); Glycerol-3-phosphate acyltransferase 1, mitochondrial (GPAM, Q9HCL2); Glycerol-3-phosphate dehydrogenase [NAD(+)], cytoplasmic (GPD1, P21695); Phosphatidylglycerophosphatase and protein-tyrosine phosphatase 1 (PTPMT1, Q8WUK0); 1-acyl-sn-glycerol-3-phosphate acyltransferase epsilon (AGPAT5, Q9NUQ2)

## Metabolites
CDP-DG(i-12:0/i-17:0); CDP-DG(i-19:0/i-12:0); CL(i-12:0/i-17:0/i-19:0/i-12:0); Coenzyme A; Cytidine monophosphate; Cytidine triphosphate; Dihydroxyacetone phosphate; Glycerol 3-phosphate; Hydrogen Ion; Isododecanoyl-CoA; Isoheptadecanoyl-CoA; LPA(i-12:0/0:0); NAD; NADH; PA(i-12:0/i-17:0); PG(i-12:0/i-17:0); PGP(i-12:0/i-17:0); Phosphate; Pyrophosphate; Water

## References
PMID 16678169, PMID 21173190, PMID 22409430, PMID 18238778, PMID 16460752, PMID 24549054, PMID 7772607, PMID 14702039, PMID 17974005